Pathway: Pentose and glucuronate interconversions - Nostoc sp. UHCC 0926
KEGG pathway nosq00040
Organism: Nostoc sp. UHCC 0926 (Prokaryotes > Bacteria > Cyanobacteriota > Nostoc)
Genes are placed on KEGG's reference pathway by orthology. The organism may not use every step.
Only part of this genome's gene assignments is listed here.
Class: Metabolism > Carbohydrate metabolism

## Reactions
- D-Ribulose 5-phosphate <=> D-Xylulose 5-phosphate (R01529, EC 5.1.3.1). Catalysed by ribulose-phosphate 3-epimerase: rpe (PQG02_02235).
